One subsystem of AGORA2 Streptococcus agalactiae FSL S3 090, a genome-scale metabolic model of Streptococcus agalactiae FSL S3 090, version 2.01: 8 reactions and 11 genes.

- L-arginine + Glyceraldehyde 3-phosphate <=> H+ + L-N2-(2-Carboxyethyl)arginine + phosphate in the cytosol. D-Glyceraldehyde 3-phosphate phosphatase, encoded by SAG0038_RS118170 or WP_017644233.1 or WP_000357884.1 or SAG0038_RS118285.
- CO2 + H2O <=> H+ + Bicarbonate in the cytosol. Carboxylic Acid Dissociation (EC 4.2.1.1), encoded by SAG0038_RS116465 or (WP_000214746.1 or WP_000683376.1).
- 2-Hydroxymethylnaphthalene + NAD+ <=> 2-Naphthaldehyde + H+ + NADH in the cytosol. alcohol:NAD+ oxidoreductase, encoded by SAG0038_RS121190 or SAG0038_RS121185 or QOR44_RS07990.
- 1-Hydroxymethylnaphthalene + NAD+ <=> 1-Naphthaldehyde + H+ + NADH in the cytosol. alcohol:NAD+ oxidoreductase, encoded by SAG0038_RS121190 or SAG0038_RS121185 or QOR44_RS07990.
- Primary alcohol + NAD+ <=> Aldehyde + H+ + NADH in the cytosol. primary_alcohol:NAD+ oxidoreductase, encoded by QOR44_RS07990 or SAG0038_RS121190 or SAG0038_RS121185.
- Secondary alcohol + NAD+ <=> H+ + Ketone + NADH in the cytosol. Secondary_alcohol:NAD+ oxidoreductase, encoded by QOR44_RS07990 or SAG0038_RS121185 or SAG0038_RS121190.
- D-tagatofuranose 6-phosphate(2-) + CTP <=> D-tagatofuranose 1,6-bisphosphate(4-) + CDP + H+ in the cytosol. CTP:D-Tagatose 6-Phosphate 1-Phosphotransferase, encoded by SAG0038_RS113620.
- D-tagatofuranose 6-phosphate(2-) + ITP(3-) <=> D-tagatofuranose 1,6-bisphosphate(4-) + H+ + IDP(3-) in the cytosol. ITP:D-Tagatose 6-Phosphate 1-Phosphotransferase, encoded by SAG0038_RS113620.

Subsystem: Miscellaneous